One subsystem of AGORA 1.03 Oxalobacter formigenes OXCC13, a genome-scale metabolic model of Oxalobacter formigenes OXCC13: 3 reactions and 1 gene.

- ATP + Cobinamide + H+ <-> Adenosyl cobinamide + triphosphate(5-) in the cytosol. Cobinamide adenyltransferase (EC 2.5.1.17), encoded by 556269.4.peg.958.
- ATP + Cob(I)alamin + H+ <-> Adenosylcobalamin + triphosphate(5-) in the cytosol. cob(I)alamin adenosyltransferase (EC 2.5.1.17), encoded by 556269.4.peg.958.
- ATP + Cob(I)yrinate a,c diamide + H+ -> Adenosyl cobyrinate diamide + triphosphate(5-) in the cytosol. cob(I)yrinic acid a,c-diamide adenosyltransferase (EC 2.5.1.17), encoded by 556269.4.peg.958.

Subsystem: Vitamin B12 metabolism